Branched-Chain Amino Acid Biosynthesis in Acinetobacter baylyi ADP1
Subsystem of Acinetobacter_sp._ADP1_SEED_model (yw595/SEED), a genome-scale metabolic model of Acinetobacter baylyi ADP1. It holds 14 reactions and 11 genes.

- L-Threonine -> NH3 + 2-Oxobutyrate in the cytosol. L-threonine ammonia-lyase (EC 4.3.1.19), encoded by peg.590.
- 2-Oxobutyrate + 2-Hydroxyethyl-ThPP <-> TPP + 2-Aceto-2-hydroxybutanoate in the cytosol. (S)-2-Aceto-2-hydroxybutanoate pyruvate-lyase (carboxylating) (EC 2.2.1.6), encoded by peg.2810 and peg.2811.
- Pyruvate + TPP + H+ -> CO2 + 2-Hydroxyethyl-ThPP in the cytosol. pyruvate:thiamin diphosphate acetaldehydetransferase (EC 1.2.4.1), encoded by (peg.2810 and peg.2811) or (peg.3168).
- TPP + ALCTT <-> Pyruvate + 2-Hydroxyethyl-ThPP in the cytosol. 2-Acetolactate pyruvate-lyase (carboxylating) (EC 2.2.1.6), encoded by peg.2810 and peg.2811.
- 2-Aceto-2-hydroxybutanoate <-> (R)-3-Hydroxy-3-methyl-2-oxopentanoate in the cytosol. (S)-2-Aceto-2-hydroxybutanoate:NADP+ oxidoreductase (isomerizing) (EC 1.1.1.86), encoded by peg.2809.
- NADP + 2,3-Dihydroxy-3-methylvalerate <-> NADPH + H+ + (R)-3-Hydroxy-3-methyl-2-oxopentanoate in the cytosol. (R)-2,3-Dihydroxy-3-methylpentanoate:NADP+ oxidoreductase (EC 1.1.1.86), encoded by peg.2809.
- NADP + 2,3-Dihydroxy-isovalerate <-> NADPH + H+ + 2-Oxo-3-hydroxyisovalerate in the cytosol. (R)-2,3-Dihydroxy-3-methylbutanoate:NADP+ oxidoreductase (EC 1.1.1.86), encoded by peg.2809.
- ALCTT <-> 2-Oxo-3-hydroxyisovalerate in the cytosol. 2-Acetolactate methylmutase (EC 5.4.99.3), encoded by peg.2809.
- 2,3-Dihydroxy-isovalerate -> H2O + 3-Methyl-2-oxobutanoate in the cytosol. 2,3-Dihydroxy-3-methylbutanoate hydro-lyase (EC 4.2.1.9), encoded by (peg.3282) or (peg.391).
- H2O + Acetyl-CoA + 3-Methyl-2-oxobutanoate -> CoA + H+ + 2-Isopropylmalate in the cytosol. 3-Carboxy-3-hydroxy-4-methylpentanoate 3-methyl-2-oxobutanoate-lyase (EC 4.1.3.12), encoded by peg.1293.
- 2-Isopropylmalate <-> H2O + 2-Isopropylmaleate in the cytosol. 2-Isopropylmalate hydro-lyase (EC 4.2.1.33), encoded by peg.1118 and peg.1120.
- 3-Isopropylmalate <-> H2O + 2-Isopropylmaleate in the cytosol. 3-Isopropylmalate hydro-lyase (EC 4.2.1.33), encoded by peg.1118 and peg.1120.
- 2,3-Dihydroxy-3-methylvalerate -> H2O + 3MOP in the cytosol. (R)-2,3-Dihydroxy-3-methylpentanoate hydro-lyase (EC 4.2.1.9), encoded by (peg.3282) or (peg.391).
- NAD + 3-Isopropylmalate <-> NADH + H+ + 2-isopropyl-3-oxosuccinate in the cytosol. 3-Isopropylmalate:NAD+ oxidoreductase (EC 1.1.1.85), encoded by peg.1122.

Genes: peg.2810, peg.2811, peg.3168, peg.1118, peg.1120, peg.1293, peg.2809, peg.590, peg.3282, peg.391, peg.1122